One subsystem of ijo1366_netrxn_irreversible (dmccloskey/SBaaS), a genome-scale metabolic model of Escherichia coli str. K-12 substr. MG1655: 118 reactions and 47 genes.

1. adenylate kinase, EC 2.7.4.3
   AMP + ATP -> 2 ADP  (cytoplasm)
   Genes: adk

2. adentylate kinase (GTP), EC 2.7.4.10, 2.7.4.4
   GTP + AMP -> ADP + GDP  (cytoplasm)
   Genes: adk

3. adenylate cyclase, EC 4.6.1.1
   ATP -> Diphosphate + cAMP  (cytoplasm)
   Genes: cyaA

4. 3',5'-cyclic-nucleotide phosphodiesterase, EC 3.1.4.17, 3.1.4.53
   cAMP + H2O -> H+ + AMP  (cytoplasm)
   Genes: dosP

5. AMP nucleosidase, EC 3.2.2.4
   H2O + AMP -> Adenine + alpha-D-Ribose 5-phosphate  (cytoplasm)
   Genes: amn

6. adenine deaminase, EC 3.5.4.2
   H2O + H+ + Adenine -> Ammonium + Hypoxanthine  (cytoplasm)
   Genes: adeD

7. hypoxanthine phosphoribosyltransferase (Hypoxanthine), EC 2.4.2.8
   Hypoxanthine + 5-Phospho-alpha-D-ribose 1-diphosphate -> Diphosphate + IMP  (cytoplasm)
   Genes: gpt or hpt

8. 5'-nucleotidase (IMP), EC 3.1.3.5, 3.1.3.99
   H2O + IMP -> Phosphate + Inosine  (cytoplasm)
   Genes: umpG

9. Inosine hydrolase, EC 3.2.2.1, 3.2.2.2, 3.2.2.8
   H2O + Inosine -> Hypoxanthine + D-Ribose  (cytoplasm)
   Genes: rihC

10. PUNP5_reverse
   Hypoxanthine + alpha-D-Ribose 1-phosphate -> Inosine + Phosphate  (cytoplasm)
   Genes: xapA or deoD

11. insosine kinase, EC 2.7.1.73
   Inosine + ATP -> ADP + H+ + IMP  (cytoplasm)
   Genes: gsk

12. purine-nucleoside phosphorylase (Inosine), EC 2.4.2.1, 2.4.2.15
   Phosphate + Inosine -> Hypoxanthine + alpha-D-Ribose 1-phosphate  (cytoplasm)
   Genes: xapA or deoD

13. PUNP6_reverse
   Hypoxanthine + 2-Deoxy-D-ribose 1-phosphate -> Deoxyinosine + Phosphate  (cytoplasm)
   Genes: xapA or deoD

14. purine-nucleoside phosphorylase (Deoxyinosine), EC 2.4.2.1, 2.4.2.4
   Deoxyinosine + Phosphate -> Hypoxanthine + 2-Deoxy-D-ribose 1-phosphate  (cytoplasm)
   Genes: xapA or deoD

15. DURIPP_reverse
   2-Deoxy-D-ribose 1-phosphate + Uracil -> Deoxyuridine + Phosphate  (cytoplasm)
   Genes: deoA or deoD

16. deoxyuridine kinase (ATP:Deoxyuridine), EC 2.7.1.145, 2.7.1.21
   Deoxyuridine + ATP -> ADP + H+ + dUMP  (cytoplasm)
   Genes: tdk

17. 5'-nucleotidase (dUMP), EC 3.1.3.5, 3.1.3.89
   H2O + dUMP -> Deoxyuridine + Phosphate  (cytoplasm)
   Genes: yfbR or umpG or yjjG

18. deoxyuridine phosphorylase, EC 2.4.2.1, 2.4.2.2, 2.4.2.3
   Deoxyuridine + Phosphate -> Uracil + 2-Deoxy-D-ribose 1-phosphate  (cytoplasm)
   Genes: deoA or deoD

19. PUNP2_reverse
   2-Deoxy-D-ribose 1-phosphate + Adenine -> Deoxyadenosine + Phosphate  (cytoplasm)
   Genes: deoD

20. Deoxyadenosine deaminase, EC 3.5.4.4
   H+ + Deoxyadenosine + H2O -> Deoxyinosine + Ammonium  (cytoplasm)
   Genes: add

21. purine-nucleoside phosphorylase (Deoxyadenosine), EC 2.4.2.1
   Deoxyadenosine + Phosphate -> 2-Deoxy-D-ribose 1-phosphate + Adenine  (cytoplasm)
   Genes: deoD

22. PUNP4_reverse
   2-Deoxy-D-ribose 1-phosphate + Guanine -> Deoxyguanosine + Phosphate  (cytoplasm)
   Genes: xapA or deoD

23. purine-nucleoside phosphorylase (Deoxyguanosine), EC 2.4.2.1, 2.4.2.4
   Deoxyguanosine + Phosphate -> Guanine + 2-Deoxy-D-ribose 1-phosphate  (cytoplasm)
   Genes: xapA or deoD

24. TMDPP_reverse
   Thymine + 2-Deoxy-D-ribose 1-phosphate -> Thymidine + Phosphate  (cytoplasm)
   Genes: deoA

25. thymidine kinase (ATP:thymidine), EC 2.7.1.145, 2.7.1.21
   Thymidine + ATP -> ADP + H+ + dTMP  (cytoplasm)
   Genes: tdk

26. dTMP kinase, EC 2.7.4.12, 2.7.4.13, 2.7.4.9
   dTMP + ATP -> ADP + dTDP  (cytoplasm)
   Genes: tmk

27. nucleoside-diphosphate kinase (ATP:dTDP), EC 2.7.4.6
   dTDP + ATP -> ADP + dTTP  (cytoplasm)
   Genes: adk or ndk

28. Nucleoside triphosphate pyrophosphorylase (dttp), EC 3.6.1.19, 3.6.1.9
   dTTP + H2O -> H+ + dTMP + Diphosphate  (cytoplasm)
   Genes: mazG or nudI

29. 5'-nucleotidase (dTMP), EC 3.1.3.35, 3.1.3.5, 3.1.3.89
   H2O + dTMP -> Thymidine + Phosphate  (cytoplasm)
   Genes: yfbR or umpG or yjjG

30. thymidine phosphorylase, EC 2.4.2.2, 2.4.2.4
   Thymidine + Phosphate -> Thymine + 2-Deoxy-D-ribose 1-phosphate  (cytoplasm)
   Genes: deoA

31. NDPK4_reverse
   ADP + dTTP -> dTDP + ATP  (cytoplasm)
   Genes: adk or ndk

32. DTMPK_reverse
   ADP + dTDP -> dTMP + ATP  (cytoplasm)
   Genes: tmk

33. guanine phosphoribosyltransferase, EC 2.4.2.22, 2.4.2.7, 2.4.2.8
   Guanine + 5-Phospho-alpha-D-ribose 1-diphosphate -> Diphosphate + GMP  (cytoplasm)
   Genes: gpt or hpt

34. guanylate kinase (GMP:ATP), EC 2.7.4.8
   GMP + ATP -> ADP + GDP  (cytoplasm)
   Genes: gmk

35. 5'-nucleotidase (GMP), EC 3.1.3.5
   H2O + GMP -> Phosphate + Guanosine  (cytoplasm)
   Genes: umpG

36. guanosine kinase, EC 2.7.1.73
   ATP + Guanosine -> ADP + H+ + GMP  (cytoplasm)
   Genes: gsk

37. purine-nucleoside phosphorylase (Guanosine), EC 2.4.2.1, 2.4.2.15
   Phosphate + Guanosine -> Guanine + alpha-D-Ribose 1-phosphate  (cytoplasm)
   Genes: xapA or deoD

38. PUNP3_reverse
   Guanine + alpha-D-Ribose 1-phosphate -> Phosphate + Guanosine  (cytoplasm)
   Genes: xapA or deoD

39. PUNP1_reverse
   Adenine + alpha-D-Ribose 1-phosphate -> Adenosine + Phosphate  (cytoplasm)
   Genes: deoD

40. Adenosine deaminase, EC 3.5.4.4
   H+ + Adenosine + H2O -> Ammonium + Inosine  (cytoplasm)
   Genes: add

41. adenosine kinase, EC 2.7.1.20, 2.7.1.74
   Adenosine + ATP -> ADP + H+ + AMP  (cytoplasm)
   Genes: adk

42. purine-nucleoside phosphorylase (Adenosine), EC 2.4.2.1
   Adenosine + Phosphate -> Adenine + alpha-D-Ribose 1-phosphate  (cytoplasm)
   Genes: deoD

43. adenine phosphoribosyltransferase, EC 2.4.2.7, 2.4.2.8
   Adenine + 5-Phospho-alpha-D-ribose 1-diphosphate -> Diphosphate + AMP  (cytoplasm)
   Genes: apt

44. PUNP7_reverse
   Xanthine + alpha-D-Ribose 1-phosphate -> Xanthosine + Phosphate  (cytoplasm)
   Genes: xapA

45. purine-nucleoside phosphorylase (Xanthosine), EC 2.4.2.-, 2.4.2.1
   Xanthosine + Phosphate -> Xanthine + alpha-D-Ribose 1-phosphate  (cytoplasm)
   Genes: xapA

46. PYNP2r_reverse
   Uracil + alpha-D-Ribose 1-phosphate -> Phosphate + Uridine  (cytoplasm)
   Genes: udp

47. pyrimidine-nucleoside phosphorylase (uracil), EC 2.4.2.2, 2.4.2.3
   Phosphate + Uridine -> Uracil + alpha-D-Ribose 1-phosphate  (cytoplasm)
   Genes: udp

48. uracil phosphoribosyltransferase, EC 2.4.2.9
   Uracil + 5-Phospho-alpha-D-ribose 1-diphosphate -> UMP + Diphosphate  (cytoplasm)
   Genes: upp

49. 5'-nucleotidase (UMP), EC 3.1.3.5
   UMP + H2O -> Phosphate + Uridine  (cytoplasm)
   Genes: umpG or yjjG

50. uridine kinase (GTP:Uridine), EC 2.7.1.48
   GTP + Uridine -> UMP + GDP + H+  (cytoplasm)
   Genes: udk

51. UMP kinase, EC 2.7.4.14, 2.7.4.22, 2.7.4.4
   UMP + ATP -> ADP + UDP  (cytoplasm)
   Genes: cmk or pyrH

52. DURADx_reverse
   H+ + Nicotinamide adenine dinucleotide - reduced + Uracil -> Nicotinamide adenine dinucleotide + 5,6-dihydrouracil  (cytoplasm)
   Genes: preA and preT

53. dihydrouracil dehydrogenase (NAD), EC 1.3.1.1
   Nicotinamide adenine dinucleotide + 5,6-dihydrouracil -> H+ + Uracil + Nicotinamide adenine dinucleotide - reduced  (cytoplasm)
   Genes: preA and preT

54. xanthine phosphoribosyltransferase, EC 2.4.2.22, 2.4.2.8
   5-Phospho-alpha-D-ribose 1-diphosphate + Xanthine -> Xanthosine 5'-phosphate + Diphosphate  (cytoplasm)
   Genes: gpt

55. 5'-nucleotidase (XMP), EC 3.1.3.5
   H2O + Xanthosine 5'-phosphate -> Xanthosine + Phosphate  (cytoplasm)
   Genes: umpG

56. Xanthosine hydrolase, EC 3.2.2.1
   Xanthosine + H2O -> D-Ribose + Xanthine  (cytoplasm)
   Genes: rihC

57. thymidylate synthase, EC 2.1.1.45
   dUMP + 5,10-Methylenetetrahydrofolate -> 7,8-Dihydrofolate + dTMP  (cytoplasm)
   Genes: thyA

58. Ap4A synthetase, EC 2.7.7
   H+ + 2 ATP -> Diphosphate + P1,P4-Bis(5'-adenosyl) tetraphosphate  (cytoplasm)
   Genes: lysU

59. Ap4A hydrolase, EC 3.6.1.41
   H2O + P1,P4-Bis(5'-adenosyl) tetraphosphate -> 2 ADP + 2 H+  (cytoplasm)
   Genes: apaH

60. ATP amine hydrolysis (spontaneous), EC 3.5.4.17, 3.5.4.18
   H+ + H2O + ATP -> ITP + Ammonium  (cytoplasm)
   Genes: none (spontaneous)

61. adentylate kinase (ITP)
   ITP + AMP -> ADP + IDP  (cytoplasm)
   Genes: adk

62. ADK4_reverse
   ADP + IDP -> ITP + AMP  (cytoplasm)
   Genes: adk

63. nucleoside-triphosphatase (ITP), EC 3.6.1, 3.6.1.5
   ITP + H2O -> H+ + Phosphate + IDP  (cytoplasm)
   Genes: rsgA or yjjX

64. Nucleoside triphosphate pyrophosphorylase (itp), EC 3.6.1.-, 3.6.1.8, 3.6.1.9
   ITP + H2O -> H+ + Diphosphate + IMP  (cytoplasm)
   Genes: rdgB

65. CMP nucleosidase, EC 3.2.2.10
   CMP + H2O -> Cytosine + alpha-D-Ribose 5-phosphate  (cytoplasm)

66. Cytosine deaminase, EC 3.5.4.1
   Cytosine + H+ + H2O -> Ammonium + Uracil  (cytoplasm)
   Genes: codA

67. cytidylate kinase (CMP), EC 2.7.4.14, 2.7.4.25
   CMP + ATP -> ADP + CDP  (cytoplasm)
   Genes: cmk

68. nucleoside-diphosphate kinase (ATP:CDP), EC 2.7.4.6
   CDP + ATP -> ADP + CTP  (cytoplasm)
   Genes: ndk or adk

69. nucleoside-triphosphatase (CTP), EC 3.6.1.15, 3.6.1.5
   H2O + CTP -> H+ + CDP + Phosphate  (cytoplasm)
   Genes: rsgA

70. ribonucleoside-diphosphate reductase (CDP), EC 1.17.4.1
   CDP + Reduced thioredoxin -> Oxidized thioredoxin + dCDP + H2O  (cytoplasm)
   Genes: ((nrdA and nrdB) and trxA) or ((nrdA and nrdB) and trxC)

71. nucleoside-diphosphate kinase (ATP:dCDP), EC 2.7.4.6
   dCDP + ATP -> ADP + dCTP  (cytoplasm)
   Genes: adk or ndk

72. Nucleoside triphosphate pyrophosphorylase (dctp), EC 3.6.1.12, 3.6.1.65, 3.6.1.9
   H2O + dCTP -> H+ + Diphosphate + dCMP  (cytoplasm)
   Genes: mazG or nudI or nudG

73. cytidylate kinase (dCMP), EC 2.7.4.13, 2.7.4.14, 2.7.4.25
   dCMP + ATP -> ADP + dCDP  (cytoplasm)
   Genes: cmk

74. CYTK2_reverse
   ADP + dCDP -> dCMP + ATP  (cytoplasm)
   Genes: cmk

75. 5'-nucleotidase (dCMP), EC 3.1.3.5, 3.1.3.89
   H2O + dCMP -> Deoxycytidine + Phosphate  (cytoplasm)
   Genes: umpG or yfbR

76. deoxycytidine deaminase, EC 3.5.4.5
   Deoxycytidine + H+ + H2O -> Deoxyuridine + Ammonium  (cytoplasm)
   Genes: cdd

77. NDPK7_reverse
   ADP + dCTP -> dCDP + ATP  (cytoplasm)
   Genes: adk or ndk

78. CYTK1_reverse
   ADP + CDP -> CMP + ATP  (cytoplasm)
   Genes: cmk

79. Nucleoside triphosphate pyrophosphorylase (ctp), EC 3.6.1.65, 3.6.1.8, 3.6.1.9
   H2O + CTP -> H+ + CMP + Diphosphate  (cytoplasm)
   Genes: nudG or mazG

80. NDPK3_reverse
   ADP + CTP -> ATP + CDP  (cytoplasm)
   Genes: ndk or adk

81. guanylate cyclase, EC 4.6.1.1, 4.6.1.2
   GTP -> 3',5'-Cyclic GMP + Diphosphate  (cytoplasm)

82. 3',5'-cyclic-nucleotide phosphodiesterase, EC 3.1.4.17, 3.1.4.35
   3',5'-Cyclic GMP + H2O -> H+ + GMP  (cytoplasm)
   Genes: dosP

83. nucleoside-diphosphate kinase (ATP:GDP), EC 2.7.4.6
   GDP + ATP -> ADP + GTP  (cytoplasm)
   Genes: adk or ndk

84. nucleoside-diphosphate kinase (ATP:UDP), EC 2.7.4.6
   UDP + ATP -> ADP + UTP  (cytoplasm)
   Genes: adk or ndk

85. Nucleoside triphosphate pyrophosphorylase (utp), EC 3.6.1.8, 3.6.1.9
   H2O + UTP -> UMP + H+ + Diphosphate  (cytoplasm)
   Genes: mazG

86. NDPK2_reverse
   ADP + UTP -> UDP + ATP  (cytoplasm)
   Genes: adk or ndk

87. 5'-nucleotidase (CMP), EC 3.1.3.5, 3.1.3.91
   CMP + H2O -> Cytidine + Phosphate  (cytoplasm)
   Genes: umpG

88. cytidine deaminase, EC 3.5.4.5
   Cytidine + H+ + H2O -> Ammonium + Uridine  (cytoplasm)
   Genes: cdd

89. cytidine kinase (GTP), EC 2.7.1.213, 2.7.1.48
   Cytidine + GTP -> H+ + GDP + CMP  (cytoplasm)
   Genes: udk

90. 5'-nucleotidase (AMP), EC 3.1.3.5
   H2O + AMP -> Adenosine + Phosphate  (cytoplasm)
   Genes: umpG

91. nucleoside-triphosphatase (ATP), EC 3.6.1.15, 3.6.1.3, 3.6.1.5
   H2O + ATP -> ADP + H+ + Phosphate  (cytoplasm)
   Genes: hscC or rsgA

92. nucleoside-triphosphatase (GTP), EC 3.6.1.15, 3.6.1.5, 3.6.5.1
   GTP + H2O -> H+ + GDP + Phosphate  (cytoplasm)
   Genes: rsgA

93. Nucleoside triphosphate pyrophosphorylase (gtp), EC 3.6.1.-, 3.6.1.8, 3.6.1.9
   GTP + H2O -> H+ + Diphosphate + GMP  (cytoplasm)
   Genes: mutT or mazG

94. Nucleoside triphosphate pyrophosphorylase (atp), EC 3.6.1.8, 3.6.1.9
   H2O + ATP -> H+ + AMP + Diphosphate  (cytoplasm)
   Genes: mazG

95. Nucleoside triphosphate tripolyhydrolase
   GTP + H2O -> Inorganic triphosphate + Guanosine  (cytoplasm)
   Genes: dgt

96. ribonucleoside-diphosphate reductase (ADP), EC 1.17.4.1
   ADP + Reduced thioredoxin -> Oxidized thioredoxin + H2O + dADP  (cytoplasm)
   Genes: ((nrdA and nrdB) and trxC) or ((nrdA and nrdB) and trxA)

97. nucleoside-diphosphate kinase (ATP:dADP), EC 2.7.4.6
   dADP + ATP -> ADP + dATP  (cytoplasm)
   Genes: adk or ndk

98. dATP amine hydrolysis (spontaneous)
   H+ + dATP + H2O -> dITP + Ammonium  (cytoplasm)
   Genes: none (spontaneous)

99. Nucleoside triphosphate pyrophosphorylase (ditp), EC 3.6.1.-, 3.6.1.66
   dITP + H2O -> H+ + dIMP + Diphosphate  (cytoplasm)
   Genes: rdgB

100. 5'-nucleotidase (dIMP)
   dIMP + H2O -> Deoxyinosine + Phosphate  (cytoplasm)
   Genes: yfbR or umpG

101. Nucleoside triphosphate pyrophosphorylase (datp), EC 3.6.1.19, 3.6.1.9
   dATP + H2O -> H+ + dAMP + Diphosphate  (cytoplasm)
   Genes: mazG or nudB

102. deoxyadenylate kinase, EC 2.7.4.11, 2.7.4.13, 2.7.4.3
   dAMP + ATP -> ADP + dADP  (cytoplasm)
   Genes: adk

103. DADK_reverse
   ADP + dADP -> dAMP + ATP  (cytoplasm)
   Genes: adk

104. 5'-nucleotidase (dAMP), EC 3.1.3.5, 3.1.3.89
   dAMP + H2O -> Deoxyadenosine + Phosphate  (cytoplasm)
   Genes: yfbR or umpG

105. NDPK8_reverse
   ADP + dATP -> dADP + ATP  (cytoplasm)
   Genes: adk or ndk

106. ribonucleoside-diphosphate reductase (GDP), EC 1.17.4.1
   GDP + Reduced thioredoxin -> Oxidized thioredoxin + dGDP + H2O  (cytoplasm)
   Genes: ((nrdA and nrdB) and trxA) or ((nrdA and nrdB) and trxC)

107. nucleoside-diphosphate kinase (ATP:dGDP), EC 2.7.4.6
   dGDP + ATP -> ADP + dGTP  (cytoplasm)
   Genes: adk or ndk

108. Nucleoside triphosphate pyrophosphorylase (dgtp), EC 3.6.1.-, 3.6.1.19, 3.6.1.9
   dGTP + H2O -> H+ + Diphosphate + dGMP  (cytoplasm)
   Genes: mutT or mazG

109. deoxyguanylate kinase (dGMP:ATP), EC 2.7.4.12, 2.7.4.13, 2.7.4.8
   dGMP + ATP -> ADP + dGDP  (cytoplasm)
   Genes: gmk

110. DGK1_reverse
   ADP + dGDP -> dGMP + ATP  (cytoplasm)
   Genes: gmk

111. 5'-nucleotidase (dGMP), EC 3.1.3.5, 3.1.3.89
   H2O + dGMP -> Deoxyguanosine + Phosphate  (cytoplasm)
   Genes: yfbR or umpG

112. Nucleoside triphosphate tripolyhydrolase, EC 3.1.5.1
   H2O + dGTP -> Deoxyguanosine + Inorganic triphosphate  (cytoplasm)
   Genes: dgt

113. NDPK5_reverse
   ADP + dGTP -> dGDP + ATP  (cytoplasm)
   Genes: adk or ndk

114. ADK1_reverse
   2 ADP -> AMP + ATP  (cytoplasm)
   Genes: adk

115. ADK3_reverse
   ADP + GDP -> GTP + AMP  (cytoplasm)
   Genes: adk

116. GK1_reverse
   ADP + GDP -> GMP + ATP  (cytoplasm)
   Genes: gmk

117. NDPK1_reverse
   ADP + GTP -> GDP + ATP  (cytoplasm)
   Genes: adk or ndk

118. UMPK_reverse
   ADP + UDP -> UMP + ATP  (cytoplasm)
   Genes: cmk or pyrH

Subsystem: Nucleotide Salvage Pathway